PEPTIDOGLYCANSYN-PWY2 in an organism or community that the file does not name
Subsystem of 2775506928_genes (wtscott31/megasphaera-mjr8396c-gem), a genome-scale metabolic model of an organism or community that the file does not name. It holds 14 reactions and 10 genes.

- L-Glutamate ⇌ D-Glutamate in the cytosol. glutamate racemase (EC 5.1.1.3), encoded by 2776383406.
- ATP + D-Glutamate + UDP-N-acetylmuramoyl-L-alanine → Phosphate + H+ + ADP + UDP-N-acetylmuramoyl-L-alanyl-D-glutamate in the cytosol. UDP-N-acetylmuramoyl-L-alanine:D-glutamate ligase(ADP-forming) (EC 6.3.2.9), encoded by 2776383286.
- ATP + meso-2,6-Diaminopimelate + UDP-N-acetylmuramoyl-L-alanyl-D-glutamate → Phosphate + H+ + ADP + UDP-N-acetylmuramoyl-L-alanyl-D-gamma-glutamyl-meso-2-6-diaminopimelate in the cytosol. UDP-N-acetylmuramoyl-L-alanyl-D-glutamate:(L)-meso-2,6-diaminoheptanedioate gamma-ligase (ADP-forming) (EC 6.3.2.13), encoded by 2776383283.
- ATP + Ala-Ala + UDP-N-acetylmuramoyl-L-alanyl-D-gamma-glutamyl-meso-2-6-diaminopimelate → Phosphate + H+ + ADP + UDP-N-acetylmuramoyl-L-alanyl-D-glutamyl-6-carboxy-L-lysyl-D-alanyl- D-alanine in the cytosol. UDP-N-acetylmuramoyl-L-alanyl-D-glutamyl-meso-2,6-diaminoheptanedioate:D-alanyl-D-alanine ligase(ADP-forming) (EC 6.3.2.10), encoded by 2776383284.
- Undecaprenylphosphate + UDP-N-acetylmuramoyl-L-alanyl-D-glutamyl-6-carboxy-L-lysyl-D-alanyl- D-alanine ⇌ UMP + Undecaprenyl-diphospho-N-acetylmuramoyl-L-alanyl-D-glutamyl-meso-2-6-diaminopimeloyl-D-alanyl-D-alanine in the cytosol. UDP-N-acetylmuramoyl-L-alanyl-gamma-D-glutamyl-meso-2,6-diaminopimeloyl-D-alanyl-D-alanine:undecaprenyl-phosphate phospho-N-acetylmuramoyl-pentapeptide-transferase (EC 2.7.8.13), encoded by 2776383285.
- Undecaprenylphosphate + UDPMurAc(oyl-L-Ala-D-gamma-Glu-L-Lys-D-Ala-D-Ala) ⇌ UMP + MurAc(oyl-L-Ala-D-gamma-Glu-L-Lys-D-Ala-D-Ala)-diphospho- undecaprenol in the cytosol. UDPMurAc(oyl-L-Ala-D-gamma-Glu-L-Lys-D-Ala-D-Ala):undecaprenyl-phosphate phospho-N-acetylmuramoyl-pentapeptide-transferase (EC 2.7.8.13), encoded by 2776383285.
- UDP-N-acetylglucosamine + MurAc(oyl-L-Ala-D-gamma-Glu-L-Lys-D-Ala-D-Ala)-diphospho- undecaprenol ⇌ UDP + Undecaprenyl-diphospho-N-acetylmuramoyl-(N-acetylglucosamine)-L-alanyl-gamma-D-glutamyl-L-lysyl-D-alanyl-D-alanine in the cytosol. UDP-N-acetyl-D-glucosamine:N-acetyl-alpha-D-muramyl(oyl-L-Ala-gamma-D-Glu-L-Lys-D-Ala-D-Ala)-diphosphoundecaprenol 4-beta-N-acetylglucosaminlytransferase (EC 2.4.1.227), encoded by 2776383287.
- UDP-N-acetylglucosamine + Undecaprenyl-diphospho-N-acetylmuramoyl-L-alanyl-D-glutamyl-meso-2-6-diaminopimeloyl-D-alanyl-D-alanine ⇌ UDP + Undecaprenyl-diphospho-N-acetylmuramoyl--N-acetylglucosamine-L-ala-D-glu-meso-2-6-diaminopimeloyl-D-ala-D-ala in the cytosol. UDP-N-acetyl-D-glucosamine:undecaprenyl-diphospho-N-acetylmuramoyl-L-alanyl-gamma-D-glutamyl-meso-2,6-diaminopimeloyl-D-alanyl-D-alanine 4-beta-N-acetylglucosaminlytransferase (EC 2.4.1.227), encoded by 2776383287.
- Phosphoenolpyruvate + UDP-N-acetylglucosamine → Phosphate + UDP-N-acetylglucosamine enolpyruvate in the cytosol. Phosphoenolpyruvate:UDP-N-acetyl-D-glucosamine 1-carboxyvinyl-transferase (EC 2.5.1.7), encoded by 2776382001.
- H+ + NADH + UDP-N-acetylglucosamine enolpyruvate → NAD + UDP-MurNAc in the cytosol. UDP-N-acetylmuramate:NADP+ oxidoreductase (EC 1.3.1.98), encoded by 2776383081.
- ATP + L-Alanine + UDP-MurNAc → Phosphate + H+ + ADP + UDP-N-acetylmuramoyl-L-alanine in the cytosol. UDP-N-acetylmuramate:L-alanine ligase (ADP-forming) (EC 6.3.2.8), encoded by 2776383288.
- H+ + NADPH + UDP-N-acetylglucosamine enolpyruvate → NADP + UDP-MurNAc in the cytosol. UDP-N-acetylmuramate:NADP+ oxidoreductase (EC 1.3.1.98), encoded by 2776383081.
- ATP + 2 D-Alanine → Phosphate + H+ + ADP + Ala-Ala in the cytosol. D-AlanineD-Alanine ligase (ADP-forming) (EC 6.3.2.4), encoded by 2776383289.
- ATP + Ala-Ala + UDP-N-acetylmuramoyl-L-alanyl-D-glutamyl-L-lysine → Phosphate + H+ + ADP + UDP-N-acetylmuramoyl-L-alanyl-D-glutamyl-L-lysyl-D-alanyl-D-alanine in the cytosol. UDP-N-acetylmuramoyl-L-alanyl-D-glutamyl-L-lysine:alanyl-D-alanine ligase (ADP-forming) (EC 6.3.2.10), encoded by 2776383284.